acMicro-4_SEED_model (celawson87/reverseEcology): Valine, leucine and isoleucine biosynthesis
Organism: an organism or community that the file does not name
5 reactions and 4 genes.
The model file names no subsystems; reactions are grouped by the subsystem or pathway that their identifiers have in BiGG, VMH, KEGG or MetaCyc, so a group may be only a fragment of its pathway.

- 3-Methyl-2-oxobutanoate + H2O + Acetyl-CoA -> H+ + 2-Isopropylmalate + CoA in the cytosol_0. 3-Carboxy-3-hydroxy-4-methylpentanoate 3-methyl-2-oxobutanoate-lyase (EC 4.1.3.12), encoded by kb|g.261684.CDS.181.
- 2-Isopropylmalate <-> 2-Isopropylmaleate + H2O in the cytosol_0. 2-Isopropylmalate hydro-lyase (EC 4.2.1.33), encoded by kb|g.261684.CDS.674 or kb|g.261684.CDS.675.
- 3-Isopropylmalate <-> 2-Isopropylmaleate + H2O in the cytosol_0. 3-Isopropylmalate hydro-lyase (EC 4.2.1.33), encoded by kb|g.261684.CDS.675 and kb|g.261684.CDS.674.
- NAD + 3-Isopropylmalate <-> 2-isopropyl-3-oxosuccinate + H+ + NADH in the cytosol_0. 3-Isopropylmalate:NAD+ oxidoreductase (EC 1.1.1.85), encoded by kb|g.261684.CDS.543.
- 2-isopropyl-3-oxosuccinate + H+ -> CO2 + 4MOP in the cytosol_0. 2-Oxo-4-methyl-3-carboxypentanoate decarboxylation, encoded by unknown gene.

Genes: kb|g.261684.CDS.181, kb|g.261684.CDS.543, kb|g.261684.CDS.674, kb|g.261684.CDS.675